Nicotinate and nicotinamide metabolism in Yarrowia lipolytica
Subsystem of v4.1.2 (Halion1/dFBA-Y.lipo), a genome-scale metabolic model of Yarrowia lipolytica. It holds 30 reactions and 20 genes.

- CMP + H2O => cytidine + phosphate in the cytoplasm. 5'-nucleotidase (CMP) (EC 3.1.3.-), encoded by YALI0F26785g. PMID 11934891, 23670538. Reaction included due to orthology and bidirectional BLAST with S. cerevisiae gene, added by getModelFromHomology
- H2O + IMP => inosine + phosphate in the cytoplasm. 5'-nucleotidase (IMP) (EC 3.1.3.99), encoded by YALI0E11913g. PMID 12735798. Reaction included due to orthology and bidirectional BLAST with S. cerevisiae gene, added by getModelFromHomology
- inosine + phosphate <=> alpha-D-ribose 1-phosphate + hypoxanthine in the cytoplasm. inosine phosphorylase (EC 2.4.2.1), encoded by YALI0F30129g. PMID 23670538. Reaction included due to orthology and bidirectional BLAST with S. cerevisiae gene, added by getModelFromHomology
- guanosine + phosphate <=> alpha-D-ribose 1-phosphate + guanine in the cytoplasm. guanosine phosphorylase (EC 2.4.2.1), encoded by YALI0F30129g. PMID 23670538. Reaction included due to orthology and bidirectional BLAST with S. cerevisiae gene, added by getModelFromHomology
- phosphate + nicotinate D-ribonucleoside <=> alpha-D-ribose 1-phosphate + H+ + nicotinate in the cytoplasm. purine-nucleoside phosphorylase (nicotinate) (EC 2.4.2.1), encoded by YALI0F30129g. Reaction curated by previous model reconstruction (iNL895, iYL619_PCP, etc.)
- H+ + nicotinate + PRPP => diphosphate + nicotinic acid D-ribonucleotide in the cytoplasm. NAPRtase (EC 6.3.4.21), encoded by YALI0B00220g. Reaction included due to orthology and bidirectional BLAST with S. cerevisiae gene, added by getModelFromHomology
- ATP + H+ + nicotinic acid D-ribonucleotide => deamido-NAD(+) + diphosphate in the cytoplasm. nicotinate-nucleotide adenylyltransferase (EC 2.7.7.1, 2.7.7.18), encoded by YALI0E25652g. PMID 15078171. Reaction included due to orthology and bidirectional BLAST with S. cerevisiae gene, added by getModelFromHomology
- ATP + deamido-NAD(+) + H2O + L-glutamine => AMP + diphosphate + H+ + L-glutamate + NAD in the cytoplasm. NAD synthase (EC 6.3.5.1), encoded by YALI0A20108g. PMID 12771147. Reaction included due to orthology and bidirectional BLAST with S. cerevisiae gene, added by getModelFromHomology
- H2O + UMP => phosphate + uridine in the cytoplasm. 5'-nucleotidase (UMP) (EC 3.1.3.-), encoded by YALI0F26785g. PMID 11934891, 23670538. Reaction included due to orthology and bidirectional BLAST with S. cerevisiae gene, added by getModelFromHomology
- H2O + uridine => D-ribose + uracil in the cytoplasm. uridine hydrolase (EC 3.2.2.3), encoded by YALI0F03597g. PMID 23670538. Reaction included due to orthology and bidirectional BLAST with S. cerevisiae gene, added by getModelFromHomology
- H2O + NAD => AMP + 2 H+ + NMN in the peroxisome. NAD diphosphatase (EC 3.6.1.22), encoded by YALI0F08283g. Reaction included due to orthology with S. cerevisiae gene, added by getModelFromHomology
- ATP + NAD => ADP + H+ + NADP(+) in the cytoplasm. NAD kinase (EC 2.7.1.23, 2.7.1.86), encoded by YALI0E23991g or YALI0E27874g. PMID 15978040.
- H2O + NADP(+) + succinic semialdehyde => 2 H+ + NADPH + succinate in the cytoplasm. succinate-semialdehyde dehydrogenase (NADP) (EC 1.2.1.16), encoded by YALI0F26191g. PMID 11031268. Reaction included due to bidirectional BLAST with S. cerevisiae gene, added by getModelFromHomology
- ATP + NAD => ADP + H+ + NADP(+) in the mitochondrion. NAD kinase (EC 2.7.1.23, 2.7.1.86), encoded by YALI0E17963g or YALI0E23991g or YALI0E27874g. PMID 15978040.
- H2O + NAD => ADP-ribose + H+ + nicotinamide in the nucleus. NAD nucleosidase nuclear (EC 3.5.1.-), encoded by YALI0C23034g or YALI0F11583g. PMID 17482543. Reaction included due to orthology and bidirectional BLAST with S. cerevisiae gene, added by getModelFromHomology
- ATP + deamido-NAD(+) + H2O + L-glutamine <=> AMP + diphosphate + H+ + L-glutamate + NAD in the nucleus. NAD synthase (EC 6.3.5.1), encoded by YALI0A20108g. PMID 12771147. Reaction included due to orthology and bidirectional BLAST with S. cerevisiae gene, added by getModelFromHomology
- ATP + NADH => ADP + H+ + NADPH in the cytoplasm. NADH kinase (EC 2.7.1.23, 2.7.1.86), encoded by YALI0E23991g or YALI0E27874g. PMID 15978040.
- ATP + NADH => ADP + H+ + NADPH in the mitochondrion. NADH kinase mitochondrial (EC 2.7.1.23, 2.7.1.86), encoded by YALI0E17963g or YALI0E23991g or YALI0E27874g. PMID 15978040.
- H+ + nicotinate + PRPP => diphosphate + nicotinic acid D-ribonucleotide in the mitochondrion. NAPRtase (EC 6.3.4.21), encoded by YALI0B00220g. Reaction included due to orthology and bidirectional BLAST with S. cerevisiae gene, added by getModelFromHomology
- ATP + H+ + NMN => diphosphate + NAD in the nucleus. nicotinamide-nucleotide adenylyltransferase (EC 2.7.7.1, 2.7.7.18), encoded by YALI0E25652g. PMID 15078171. Reaction included due to orthology and bidirectional BLAST with S. cerevisiae gene, added by getModelFromHomology
- 2 H+ + PRPP + quinolinate => CO2 + diphosphate + nicotinic acid D-ribonucleotide in the cytoplasm. nicotinate-nucleotide diphosphorylase (carboxylating) (EC 2.4.2.19), encoded by YALI0E07073g. Reaction included due to bidirectional BLAST with S. cerevisiae gene, added by getModelFromHomology
- 2 H+ + PRPP + quinolinate => CO2 + diphosphate + nicotinic acid D-ribonucleotide in the mitochondrion. nicotinate-nucleotide diphosphorylase (carboxylating) (EC 2.4.2.19), encoded by YALI0E07073g. Reaction included due to bidirectional BLAST with S. cerevisiae gene, added by getModelFromHomology
- guanosine + phosphate <=> alpha-D-ribose 1-phosphate + guanine in the mitochondrion. guanosine phosphorylase (EC 2.4.2.1), encoded by YALI0F30129g. PMID 23670538. Reaction included due to orthology and bidirectional BLAST with S. cerevisiae gene, added by getModelFromHomology
- H2O + nicotinamide => ammonium + nicotinate in the cytoplasm. nicotinamidase (EC 3.5.1.19), encoded by YALI0A21153g. Reaction included due to orthology and bidirectional BLAST with S. cerevisiae gene, added by getModelFromHomology
- ATP + H+ + NMN => diphosphate + NAD in the cytoplasm. nicotinamide-nucleotide adenylyltransferase (EC 2.7.7.1, 2.7.7.18), encoded by YALI0E25652g. PMID 15078171. Reaction included due to orthology and bidirectional BLAST with S. cerevisiae gene, added by getModelFromHomology
- nicotinamide ribose + phosphate => alpha-D-ribose 1-phosphate + H+ + nicotinamide in the cytoplasm. purine-nucleoside phosphorylase (EC 2.4.2.1, 2.4.2.28, 3.2.2.3), encoded by YALI0F03597g and YALI0B13420g and YALI0F30129g. PMID 17482543. Reaction included due to orthology and bidirectional BLAST with S. cerevisiae gene, added by getModelFromHomology
- ATP + nicotinamide ribose => ADP + H+ + NMN in the cytoplasm. ribosylnicotinamide kinase (EC 2.7.1.173, 2.7.1.22), encoded by YALI0B14729g. PMID 15137942. Reaction included due to orthology with S. cerevisiae gene, added by getModelFromHomology
- H2O + NMN => nicotinamide ribose + phosphate in the cytoplasm. nucleotidase (NMN) (EC 3.1.3.5), encoded by YALI0A08217g or YALI0C19866g. Reaction curated by previous model reconstruction (iNL895, iYL619_PCP, etc.)
- H2O + nicotinate D-ribonucleotide => phosphate + nicotinate D-ribonucleoside in the cytoplasm. nucleotidase (nicotinate D-ribonucleotide) (EC 3.1.3.5), encoded by YALI0A08217g or YALI0C19866g. Reaction curated by previous model reconstruction (iNL895, iYL619_PCP, etc.)
- ATP + nicotinate D-ribonucleoside => ADP + H+ + nicotinate D-ribonucleotide in the cytoplasm. nicotinate riboside kinase (EC 2.7.1.22), encoded by YALI0B14729g. Reaction curated by previous model reconstruction (iNL895, iYL619_PCP, etc.)